Heme synthesis in Acinetobacter baumannii OIFC074
Subsystem of AGORA2 Acinetobacter baumannii OIFC074, a genome-scale metabolic model of Acinetobacter baumannii OIFC074, version 2.01. It holds 9 reactions and 8 genes.

1. Ferrochelatase, Cytosol (FCLTc)
   Fe2+ + Protoporphyrin => 2 H+ + Protoheme  (cytosol)
   Genes: ACIN5074_RS06355
   MetaNetX MNXR70157

2. Heme O synthase (HEMEOS), EC 2.5.1.-
   Farnesyl diphosphate + H2O + Protoheme => Heme O + Diphosphate  (cytosol)
   Genes: ACIN5074_RS19060
   MetaNetX MNXR83103

3. glutamate-1-semialdehyde aminotransferase (G1SAT), EC 5.4.3.8
   L-Glutamate 1-semialdehyde <=> 5-Amino-4-oxopentanoate  (cytosol)
   Genes: ACIN5074_RS20385
   MetaNetX MNXR2422

4. Porphobilinogen Synthase (PPBNGS), EC 4.2.1.24
   2 5-Amino-4-oxopentanoate => 2 H2O + H+ + Porphobilinogen  (cytosol)
   Genes: ACIN5074_RS05070
   Rhea 24067; KEGG R00036; MetaNetX MNXR103095

5. Hydroxymethylbilane Synthase (HMBS), EC 2.5.1.61, 4.3.1.8
   H2O + 4 Porphobilinogen => Hydroxymethylbilane + 4 Ammonium  (cytosol)
   Genes: ACIN5074_RS22995
   Rhea 13188; KEGG R00084; MetaNetX MNXR100658

6. Uroporphyrinogen-Iii Synthase (UPP3S), EC 4.2.1.75
   Hydroxymethylbilane => H2O + Uroporphyrinogen III  (cytosol)
   Genes: ACIN5074_RS23000
   KEGG R03165; MetaNetX MNXR105139

7. Uroporphyrinogen Decarboxylase (Uroporphyrinogen Iii) (UPPDC1), EC 4.1.1.37
   4 H+ + Uroporphyrinogen III => 4 CO2 + Coproporphyrinogen III  (cytosol)
   Genes: ACIN5074_RS14070
   KEGG R03197; MetaNetX MNXR105140

8. Coproporphyrinogen Oxidase (O2 Required) (CPPPGO), EC 1.3.3.3
   Coproporphyrinogen III + 2 H+ + O2 => 2 CO2 + 2 H2O + Protoporphyrinogen IX  (cytosol)
   Genes: ACIN5074_RS12440
   Rhea 18260; KEGG R03220; MetaNetX MNXR96880

9. uroporphyrinogen decarboxylase (uroporphyrinogen I) (UPPDC2b), EC 4.1.1.37
   UroporphyrinogenI + 4 H+ => 4 CO2 + Coproporphyrinogen I  (cytosol)
   Genes: ACIN5074_RS14070
   MetaNetX MNXR5289